Glyoxylate and dicarboxylate metabolism in Lactobacillus acidophilus
Subsystem of Lactobacillus acidophilus strain FSI4 (Tjmoutinho/Lactobacillus), a genome-scale metabolic model of Lactobacillus acidophilus. It holds 4 reactions and 4 genes.
The model file names no subsystems; reactions are grouped by the subsystem or pathway that their identifiers have in BiGG, VMH, KEGG or MetaCyc, so a group may be only a fragment of its pathway.

1. Glycolate:NADP+ oxidoreductase, EC 1.1.1.26, 1.1.1.79
   NADP + Glycolate ⇌ NADPH + Glyoxalate + H+  (cytosol)
   Genes: 1579_._28_._peg_._920 and 1579_._28_._peg_._920

2. Glycolate:NAD+ oxidoreductase, EC 1.1.1.26, 1.1.1.29, 1.1.99.14
   NAD + Glycolate ⇌ NADH + Glyoxalate + H+  (cytosol)
   Genes: (1579_._28_._peg_._920 and 1579_._28_._peg_._920) or 1579_._28_._peg_._920

3. glycine synthase, EC 1.4.4.2, 1.8.1.4, 2.1.2.10
   NAD + Glycine + Tetrahydrofolate ⇌ NADH + CO2 + NH3 + 5-10-Methylenetetrahydrofolate  (cytosol)
   Genes: 1579_._28_._peg_._1508

4. hydroxypyruvate carboxy-lyase (glycolaldehyde-forming), EC 4.1.1.40
   H+ + Hydroxypyruvate ⇌ CO2 + Glycolaldehyde  (cytosol)
   Genes: 1579_._28_._peg_._1563 or 1579_._28_._peg_._454

Genes: 1579_._28_._peg_._920, 1579_._28_._peg_._1508, 1579_._28_._peg_._1563, 1579_._28_._peg_._454